Acarbose and validamycin biosynthesis - Pseudomonas sp. RU47
KEGG pathway psru00525
Organism: Pseudomonas sp. RU47 (Prokaryotes > Bacteria > other Gammaproteobacteria > Pseudomonas)
Derived from the reference map by orthology, which does not show that the pathway is active here.
Only part of this genome's gene assignments is listed here.
Class: Metabolism > Biosynthesis of other secondary metabolites

## Reactions
  dTDP-glucose => dTDP-4-oxo-6-deoxy-D-glucose. dTDP-glucose <=> dTDP-4-oxo-6-deoxy-D-glucose + H2O (R06513, EC 4.2.1.46). Catalysed by dTDP-glucose 4,6-dehydratase: rfbB (CCX46_21225).
